Reactions with no subsystem in an organism or community that the file does not name (part 2 of 2)
Subsystem of Cecum.out.p_ctg.gfa.seq.fa.len.linear.fa.bin.762 (ParkinsonLab/ChickenGIT_modeling), a genome-scale metabolic model of an organism or community that the file does not name. It holds 335 reactions and 15 genes.

- H+ [extracellular space] + Uracil [extracellular space] <-> H+ [cytosol] + Uracil [cytosol]. Uracil permease (EC 2.A.40.-.-), encoded by sequence_2_1110893_1112125.
- H+ [extracellular space] + Uracil [periplasm] <-> H+ [cytosol] + Uracil [cytosol]. transport of uracil [extraorganism-cytosol](secondary symport), encoded by sequence_2_1110893_1112125.
- H+ [extracellular space] + Guanosine [extracellular space] <-> H+ [cytosol] + Guanosine [cytosol]. Guanosine ion-coupled transport, encoded by sequence_2_884461_886005.
- H+ [extracellular space] + Guanosine [periplasm] <-> H+ [cytosol] + Guanosine [cytosol]. transport of guanosine [extraorganism-cytosol](secondary symport), encoded by sequence_2_884461_886005.
- H+ [extracellular space] + Inosine [extracellular space] <-> H+ [cytosol] + Inosine [cytosol]. INSt2r, encoded by sequence_2_884461_886005.
- H+ [extracellular space] + Inosine [periplasm] <-> H+ [cytosol] + Inosine [cytosol]. transport of inosine [extraorganism-cytosol](secondary symport), encoded by sequence_2_884461_886005.
- H2O [cytosol] + ATP [cytosol] + Fe2+ [extracellular space] -> Phosphate [cytosol] + H+ [cytosol] + ADP [cytosol] + Fe2+ [cytosol]. iron (II) transport via ABC system, encoded by sequence_1_806252_808579 or sequence_2_261873_263318 or sequence_2_884578_885963.
- H+ [extracellular space] + Fe2+ [extracellular space] <-> H+ [cytosol] + Fe2+ [cytosol]. Transport of Fe2+, no gene assigned.
- H2O [cytosol] + ATP [cytosol] + Na+ [cytosol] -> Phosphate [cytosol] + H+ [cytosol] + ADP [cytosol] + Na+ [extracellular space]. Na(+)-transporting ATPase (EC 3.6.3.7, 7.2.2.1, 7.2.2.3), encoded by sequence_1_699700_702387.
- H+ [extracellular space] + Xanthosine [extracellular space] <-> H+ [cytosol] + Xanthosine [cytosol]. Xanthosine transport via proton symport, encoded by sequence_2_884461_886005.
- H2O [cytosol] + ATP [cytosol] + L-Alanine [extracellular space] -> Phosphate [cytosol] + H+ [cytosol] + ADP [cytosol] + L-Alanine [cytosol]. L-alanine transport via ABC system (periplasm) (EC 3.6.3.22), encoded by sequence_2_532995_533744.
- H2O [cytosol] + ATP [cytosol] + L-Asparagine [extracellular space] -> Phosphate [cytosol] + H+ [cytosol] + ADP [cytosol] + L-Asparagine [cytosol]. L-asparagine transport via ABC system (periplasm) (EC 3.6.3.21), encoded by sequence_2_532995_533744.
- H+ [extracellular space] + Deoxyguanosine [extracellular space] <-> H+ [cytosol] + Deoxyguanosine [cytosol]. deoxyguanosine transport in via proton symport (periplasm), encoded by sequence_2_884461_886005.
- H2O [cytosol] + ATP [cytosol] + Hg2+ [cytosol] -> Phosphate [cytosol] + H+ [cytosol] + ADP [cytosol] + Hg2+ [extracellular space]. Mercury (Hg+2) ABC transporter (periplasm), encoded by sequence_2_392162_394222.
- H2O [cytosol] + ATP [cytosol] + K+ [extracellular space] -> Phosphate [cytosol] + H+ [cytosol] + ADP [cytosol] + K+ [cytosol]. K(+)-importing ATPase (EC 3.6.3.10, 3.6.3.12, 7.2.2.d), encoded by sequence_1_699670_702387.
- H2O [cytosol] + ATP [cytosol] + Mg [extracellular space] -> Phosphate [cytosol] + H+ [cytosol] + ADP [cytosol] + Mg [cytosol]. Mg2+-importing ATPase (EC 3.6.3.2, 7.2.2.m), encoded by sequence_1_699706_702321.
- 2 H+ [cytosol] + Mg [extracellular space] <-> 2 H+ [extracellular space] + Mg [cytosol]. magnesium (Mg+2) transport in/out via proton antiport (periplasm), no gene assigned.
- H2O [cytosol] + ATP [cytosol] + Pb [cytosol] -> Phosphate [cytosol] + H+ [cytosol] + ADP [cytosol] + Pb [extracellular space]. Lead (Pb+2) ABC transporter, encoded by sequence_1_806252_808579 or sequence_2_392162_394222.
- H2O [cytosol] + ATP [cytosol] + K+ [extracellular space] -> Phosphate [cytosol] + ADP [cytosol] + H+ [extracellular space] + K+ [cytosol]. H+/K+ gastric/non-gastric P-ATPase and ABC ATPase, encoded by sequence_1_699670_702387.
- H2O [cytosol] + ATP [cytosol] + Na+ [cytosol] + K+ [extracellular space] -> Phosphate [cytosol] + H+ [cytosol] + ADP [cytosol] + Na+ [extracellular space] + K+ [cytosol]. Na+/K+-exchanging ATPase, encoded by sequence_1_699670_702387.
- H2O [cytosol] + ATP [cytosol] + L-Serine [extracellular space] -> Phosphate [cytosol] + H+ [cytosol] + ADP [cytosol] + L-Serine [cytosol]. ATP phosphohydrolase (polar-amino-acid-importing) (EC 3.6.3.21), encoded by sequence_2_532995_533744.
- PPi + L-Serine -> Phosphate + H+ + phosphoserine in the cytosol. diphosphate:L-serine O-phosphotransferase (EC 2.7.1.80), no gene assigned.
- H+ [extracellular space] + L-Serine [extracellular space] <-> H+ [cytosol] + L-Serine [cytosol]. SERt2 (EC 2.A.42.-.-), no gene assigned.
- L-Serine + CDP-1,2-diisoheptadecanoylglycerol -> 2 H+ + CMP + Diisoheptadecanoylphosphatidylserine in the cytosol. isoheptadecanoyl-CDPdiacylglycerol-serine O-phosphatidyltransferase (EC 2.7.8.8), no gene assigned.
- 2 H+ + Diisoheptadecanoylphosphatidylserine <-> CO2 + Diisoheptadecanoylphosphatidylethanolamine in the cytosol. isoheptadecanoyl-phosphatidylserine decarboxylase (EC 4.1.1.65), no gene assigned.
- L-Serine + CDP-1,2-dianteisoheptadecanoylglycerol -> 2 H+ + CMP + Dianteisoheptadecanoylphosphatidylserine in the cytosol. anteisoheptadecanoyl-CDPdiacylglycerol-serine O-phosphatidyltransferase (EC 2.7.8.8), no gene assigned.
- 2 H+ + Dianteisoheptadecanoylphosphatidylserine <-> CO2 + Dianteisoheptadecanoylphosphatidylethanolamine in the cytosol. anteisoheptadecanoyl-phosphatidylserine decarboxylase (EC 4.1.1.65), no gene assigned.
- H2O [extracellular space] <-> H2O [cytosol]. H2Ot5, no gene assigned.
- NH3 [extracellular space] <-> NH3 [cytosol]. Ammonia transport via diffusion, no gene assigned.
- CO2 [extracellular space] <-> CO2 [cytosol]. CO2 transporter via diffusion, no gene assigned.
- O2 [extracellular space] <-> O2 [cytosol]. O2 transport via diffusion, no gene assigned.
- H+ [extracellular space] + 5-Methylthio-D-ribose [extracellular space] <-> H+ [cytosol] + 5-Methylthio-D-ribose [cytosol]. 5-Methylthio-D-ribose transport in/out via proton symport, no gene assigned.
- H+ [extracellular space] + Acetate [extracellular space] <-> H+ [cytosol] + Acetate [cytosol]. acetate reversible transport via proton symport (EC 2.A.1.13.-), no gene assigned.
- Na+ [extracellular space] + Acetate [extracellular space] <-> Acetate [cytosol] + Na+ [cytosol]. Na+/Acetate symport (periplasm), no gene assigned.
- H+ [extracellular space] + Propionate [extracellular space] <-> H+ [cytosol] + Propionate [cytosol]. propionate transp or t in via proton symp or t (EC 2.A.20.-.-), no gene assigned.
- ATP + CoA + Propionate <-> Phosphate + ADP + Propionyl-CoA in the cytosol. Propanoate:CoA ligase (ADP-forming) (EC 6.2.1.13), no gene assigned.
- Urea [extracellular space] <-> Urea [cytosol]. Urea transport via facilitate diffusion, no gene assigned.
- (R)-1,2-Propanediol [cytosol] <-> (R)-1,2-Propanediol [extracellular space]. (R)-Propane-1,2-diol transport via diffusion (extracellular to periplasm), no gene assigned.
- 1,2-Propanediol [cytosol] <-> 1,2-Propanediol [extracellular space]. (S)-Propane-1,2-diol transport via diffusion (extracellular to periplasm), no gene assigned.
- HCN [cytosol] <-> HCN [extracellular space]. Cyanide transport via diffusion (extracellular to periplasm), no gene assigned.
- DMSO [cytosol] <-> DMSO [extracellular space]. Dimethyl sulfoxide transport via diffusion (extracellular to periplasm), no gene assigned.
- Methyl sulfide [cytosol] <-> Methyl sulfide [extracellular space]. Dimethyl sulfide transport via diffusion (extracellular to periplasm), no gene assigned.
- Ethanol [cytosol] <-> Ethanol [extracellular space]. ethanol transport via diffusion (extracellular to periplasm), no gene assigned.
- D-Glyceraldehyde [cytosol] <-> D-Glyceraldehyde [extracellular space]. Glyceraldehyde transport via diffusion (extracellular to periplasm), no gene assigned.
- H2O2 [cytosol] <-> H2O2 [extracellular space]. hydrogen peroxide transport via diffusion (external), no gene assigned.
- Molybdate [cytosol] <-> Molybdate [extracellular space]. molybdate transport via diffusion (extracellular to periplasm), no gene assigned.
- Nitrous oxide [cytosol] <-> Nitrous oxide [extracellular space]. nitrious oxide transport via diffusion (extracellular to periplasm), no gene assigned.
- NO [cytosol] <-> NO [extracellular space]. nitric oxide transport via diffusion (extracellular to periplasm), no gene assigned.
- Propanal [cytosol] <-> Propanal [extracellular space]. propanal transport via diffusion (extracellular to periplasm), no gene assigned.
- (CH3)3NO [cytosol] <-> (CH3)3NO [extracellular space]. Trimethylamine N-oxide transport via diffusion (extracellular to periplasm), no gene assigned.
- MTTL [extracellular space] <-> MTTL [cytosol]. Methanethiol Transport, no gene assigned.
- Methane [extracellular space] <-> Methane [cytosol]. Methane Transport, no gene assigned.
- H+ [extracellular space] + CO [cytosol] <-> H+ [cytosol] + CO [extracellular space]. CO transporter via diffusion, no gene assigned.
- Methanol [extracellular space] <-> Methanol [cytosol]. Methanol diffusion, no gene assigned.
- NAD + Methanol <-> H+ + NADH + Formaldehyde in the cytosol. methanol:NAD+ oxidoreductase (EC 1.1.1.244), no gene assigned.
- Formaldehyde [cytosol] <-> Formaldehyde [extracellular space]. formaldehyde transport via diffusion (extracellular to periplasm), no gene assigned.
- N2 [extracellular space] <-> N2 [cytosol]. Nitrogen exchange, diffusion, no gene assigned.
- hn [extracellular space] <-> hn [cytosol]. Ex16, no gene assigned.
- n-Butanol [cytosol] <-> n-Butanol [extracellular space]. TrnRxn_cpd03662, no gene assigned.
- Acetone [cytosol] <-> Acetone [extracellular space]. Acetone diffusion, no gene assigned.
- 1,3-Propanediol [cytosol] <-> 1,3-Propanediol [extracellular space]. rxn90023_c0, no gene assigned.
- ATP + NADH -> H+ + ADP + NADPH in the cytosol. ATP:NADH 2'-phosphotransferase (EC 2.7.1.86), no gene assigned.
- ATP + UDP <-> ADP + UTP in the cytosol. ATP:UDP phosphotransferase (EC 2.7.4.6), no gene assigned.
- UTP + Glucose-1-phosphate <-> PPi + UDP-glucose in the cytosol. UTP:alpha-D-glucose-1-phosphate uridylyltransferase (EC 2.7.7.64, 2.7.7.9), no gene assigned.
- UDP-glucose + Monoglucosyl-1,2 diisoheptadecanoylglycerol <-> UDP + Diglucosyl-1,2 diisoheptadecanoylglycerol in the cytosol. isoheptadecanoyl-UDP-glucosyltransferase (diglucosyl), no gene assigned.
- 24 CDPglycerol + Diglucosyl-1,2 diisoheptadecanoylglycerol <-> 24 H+ + 24 CMP + Isoheptadecanoyllipoteichoic acid (n=24), linked, unsubstituted in the cytosol. isoheptadecanoyl-lipoteichoic acid synthesis (n=24), linked, unsubstituted (EC 2.7.8.12), no gene assigned.
- 24 UDP-glucose + Isoheptadecanoyllipoteichoic acid (n=24), linked, unsubstituted <-> 24 UDP + Isoheptadecanoyllipoteichoic acid (n=24), linked, glucose substituted in the cytosol. isoheptadecanoyl-lipoteichoic acid synthesis (n=24), linked, glucose substituted (EC 2.4.1.52), no gene assigned.
- 24 UDP-N-acetylglucosamine + Isoheptadecanoyllipoteichoic acid (n=24), linked, unsubstituted <-> 24 UDP + Isoheptadecanoyllipoteichoic acid (n=24), linked, N-acetyl-D-glucosamine in the cytosol. isoheptadecanoyl-lipoteichoic acid synthesis (n=24), linked, N-acetylglucosamine substituted (EC 2.7.8.-), no gene assigned.
- 24 ATP + 24 D-Alanine + Isoheptadecanoyllipoteichoic acid (n=24), linked, unsubstituted -> 24 PPi + 48 H+ + 24 AMP + Isoheptadecanoyllipoteichoic acid (n=24), linked, D-alanine substituted in the cytosol. isoheptadecanoyl-lipoteichoic acid synthesis (n=24), unlinked, D-alanine substituted, no gene assigned.
- UDP-glucose + Monoglucosyl-1,2 dianteisoheptadecanoylglycerol <-> UDP + Diglucosyl-1,2 dianteisoheptadecanoylglycerol in the cytosol. anteisoheptadecanoyl-UDP-glucosyltransferase (diglucosyl), no gene assigned.
- 24 CDPglycerol + Diglucosyl-1,2 dianteisoheptadecanoylglycerol <-> 24 H+ + 24 CMP + Anteisoheptadecanoyllipoteichoic acid (n=24), linked, unsubstituted in the cytosol. anteisoheptadecanoyl-lipoteichoic acid synthesis (n=24), linked, unsubstituted (EC 2.7.8.12), no gene assigned.
- 24 UDP-glucose + Anteisoheptadecanoyllipoteichoic acid (n=24), linked, unsubstituted <-> 24 UDP + Anteisoheptadecanoyllipoteichoic acid (n=24), linked, glucose substituted in the cytosol. anteisoheptadecanoyl-lipoteichoic acid synthesis (n=24), linked, glucose substituted (EC 2.4.1.52), no gene assigned.
- 24 UDP-N-acetylglucosamine + Anteisoheptadecanoyllipoteichoic acid (n=24), linked, unsubstituted <-> 24 UDP + Anteisoheptadecanoyllipoteichoic acid (n=24), linked, N-acetyl-D-glucosamine in the cytosol. anteisoheptadecanoyl-lipoteichoic acid synthesis (n=24), linked, N-acetylglucosamine substituted (EC 2.7.8.-), no gene assigned.
- 24 ATP + 24 D-Alanine + Anteisoheptadecanoyllipoteichoic acid (n=24), linked, unsubstituted -> 24 PPi + 48 H+ + 24 AMP + Anteisoheptadecanoyllipoteichoic acid (n=24), linked, D-alanine substituted in the cytosol. anteisoheptadecanoyl-lipoteichoic acid synthesis (n=24), unlinked, D-alanine substituted, no gene assigned.
- UDP-glucose + 1,2-Diisoheptadecanoyl-sn-glycerol <-> UDP + Monoglucosyl-1,2 diisoheptadecanoylglycerol in the cytosol. isoheptadecanoyl-UDP-glucosyltransferase (monoglucosyl), no gene assigned.
- UDP-glucose + 1,2-Dianteisoheptadecanoyl-sn-glycerol <-> UDP + Monoglucosyl-1,2 dianteisoheptadecanoylglycerol in the cytosol. anteisoheptadecanoyl-UDP-glucosyltransferase (monoglucosyl), no gene assigned.
- ATP + GDP <-> ADP + GTP in the cytosol. ATP:GDP phosphotransferase (EC 2.7.4.6), no gene assigned.
- Citrate -> Acetate + Oxaloacetate in the cytosol. citrate oxaloacetate-lyase (forming acetate from the pro-S carboxymethyl group of citrate) (EC 4.1.3.6), no gene assigned.
- UDP-N-acetylglucosamine <-> UDP-N-acetyl-D-mannosamine in the cytosol. UDP-N-acetyl-D-glucosamine 2-epimerase (EC 5.1.3.14), no gene assigned.
- H2O + GTP -> 2 H+ + Formate + 7,8-Dihydroneopterin 3'-triphosphate in the cytosol. GTP 7,8-8,9-dihydrolase (EC 3.5.4.16), no gene assigned.
- H2O + 7,8-Dihydroneopterin 3'-triphosphate -> PPi + H+ + Dihydroneopterin phosphate in the cytosol. Dihydroneopterin triphosphate pyrophosphatase (EC 3.6.1.-, 3.6.1.67), no gene assigned.
- Phosphate + Dihydroneopterin <-> H2O + Dihydroneopterin phosphate in the cytosol. Dihydroneopterin monophosphate dephosphorylase (EC 3.6.1.-), no gene assigned.
- ATP + NH3 + ribose-5-phosphate -> Phosphate + H+ + ADP + 5-Phosphoribosylamine in the cytosol. Ribose-5-phosphate:ammonia ligase (ADP-forming) (EC 6.3.4.7), no gene assigned.
- ATP + dADP <-> ADP + dATP in the cytosol. ATP:dADP phosphotransferase (EC 2.7.4.6), no gene assigned.
- H+ + Prephenate -> H2O + CO2 + Phenylpyruvate in the cytosol. prephenate hydro-lyase (decarboxylating; phenylpyruvate-forming) (EC 4.2.1.51), no gene assigned.
- ATP + Deoxyuridine -> H+ + ADP + dUMP in the cytosol. ATP:deoxyuridine 5'-phosphotransferase (EC 2.7.1.145, 2.7.1.21, 2.7.1.75), no gene assigned.
- CoA + NAD + 3MOP -> CO2 + NADH + 2-Methylbutyryl-CoA in the cytosol. (S)-3-methyl-2-oxopentanoate:NAD+ 2-oxidoreductase (CoA-methylbutanoylating) (EC 1.2.1.25), no gene assigned.
- H+ + NADH + UDP-N-acetylglucosamine enolpyruvate -> NAD + UDP-MurNAc in the cytosol. UDP-N-acetylmuramate:NADP+ oxidoreductase (EC 1.1.1.158, 1.3.1.98), no gene assigned.
- Homocitrate <-> H2O + cis-Homoaconitate in the cytosol. 2-Hydroxybutane-1,2,4-tricarboxylate hydro-lyase (EC 4.2.1.114), no gene assigned.
- Homoisocitrate <-> H2O + cis-Homoaconitate in the cytosol. Homoisocitrate hydro-lyase (EC 4.2.1.114), no gene assigned.
- Dihydroneopterin -> Glycolaldehyde + 6-hydroxymethyl dihydropterin in the cytosol. 2-amino-4-hydroxy-6-(D-erythro-1,2,3-trihydroxypropyl)-7,8-dihydropteridine glycolaldehyde-lyase (EC 4.1.2.25), no gene assigned.
- H2O + NAD + Glycolaldehyde <-> 2 H+ + NADH + Glycolate in the cytosol. glycolaldehyde:NAD+ oxidoreductase (EC 1.2.1.21), no gene assigned.
- ATP + Ala-Ala + UDP-N-acetylmuramoyl-L-alanyl-D-gamma-glutamyl-meso-2-6-diaminopimelate -> Phosphate + H+ + ADP + UDP-N-acetylmuramoyl-L-alanyl-D-glutamyl-6-carboxy-L-lysyl-D-alanyl- D-alanine in the cytosol. UDP-N-acetylmuramoyl-L-alanyl-D-glutamyl-meso-2,6-diaminoheptanedioate:D-alanyl-D-alanine ligase(ADP-forming) (EC 6.3.2.10), no gene assigned.
- Acetyl-CoA + Hexanoyl-CoA <-> CoA + 3-Oxooctanoyl-CoA in the cytosol. Hexanoyl-CoA:acetyl-CoA C-acyltransferase (EC 2.3.1.16), no gene assigned.
- (S)-Hydroxyhexanoyl-CoA <-> H2O + (2E)-Hexenoyl-CoA in the cytosol. (S)-Hydroxyhexanoyl-CoA hydro-lyase (EC 4.2.1.17), no gene assigned.
- H+ + Hexanoyl-CoA + FAD <-> FADH2 + (2E)-Hexenoyl-CoA in the cytosol. Hexanoyl-CoA:(acceptor) 2,3-oxidoreductase (EC 1.3.3.6, 1.3.8.1, 1.3.99.-), no gene assigned.
- Riboflavin [extracellular space] <-> Riboflavin [cytosol]. Riboflavin permease, no gene assigned.
- Glucose-1-phosphate + Riboflavin <-> FMN + beta-D-Glucose in the cytosol. D-Glucose-1-phosphate:riboflavin 5'-phosphotransferase (EC 2.7.1.42), no gene assigned.
- ATP + FMN <-> PPi + FAD in the cytosol. ATP:FMN adenylyltransferase (EC 2.7.7.2), no gene assigned.
- H2O + FMN -> Phosphate + Riboflavin in the cytosol. Riboflavin-5-phosphate phosphohydrolase (acid optimum) (EC 3.1.3.2), no gene assigned.
- D-Glucose <-> beta-D-Glucose in the cytosol. D-glucose 1-epimerase (EC 5.1.3.3), no gene assigned.
- H+ [extracellular space] + L-Leucine [extracellular space] <-> H+ [cytosol] + L-Leucine [cytosol]. Branched chain amino acid:H+ symporter (Leucine), no gene assigned.
- H2O + NAD + L-Leucine <-> H+ + NH3 + NADH + 4MOP in the cytosol. L-leucine:NAD+ oxidoreductase(deaminating) (EC 1.4.1.9), no gene assigned.
- CoA + NAD + 4MOP -> CO2 + NADH + Isovaleryl-CoA in the cytosol. 4-methyl-2-oxopentanoate:NAD+ oxidoreductase (CoA-mehtylpropanoylating) (EC 1.2.1.25), no gene assigned.
- H+ [extracellular space] + PAN [extracellular space] <-> H+ [cytosol] + PAN [cytosol]. Pantothenate reversible transport via proton symport, no gene assigned.
- ATP + PAN -> H+ + ADP + 4-phosphopantothenate in the cytosol. ATP:pantothenate 4'-phosphotransferase (EC 2.7.1.33), no gene assigned.
- CTP + L-Cysteine + 4-phosphopantothenate -> Phosphate + H+ + CDP + (R)-4'-Phosphopantothenoyl-L-cysteine in the cytosol. phosphopantothenate-cysteine ligase, no gene assigned.
- ATP + CDP <-> ADP + CTP in the cytosol. ATP:CDP phosphotransferase (EC 2.7.4.6), no gene assigned.
- CTP + Glycerol-3-phosphate <-> PPi + CDPglycerol in the cytosol. CTP:sn-glycerol-3-phosphate cytidylyltransferase (EC 2.7.7.39), no gene assigned.
- CTP + 1,2-diisoheptadecanoyl-sn-glycerol 3-phosphate <-> PPi + H+ + CDP-1,2-diisoheptadecanoylglycerol in the cytosol. isoheptadecanoyl-phosphatidate cytidylyltransferase (EC 2.7.7.41), no gene assigned.
- Glycerol-3-phosphate + CDP-1,2-diisoheptadecanoylglycerol <-> CMP + Diisoheptadecanoylphosphatidylglycerophosphate in the cytosol. isoheptadecanoyl-CDPdiacylglycerol:sn-glycerol-3-phosphate 3-phosphatidyltransferase (EC 2.7.8.5), no gene assigned.
- H2O + Diisoheptadecanoylphosphatidylglycerophosphate -> Phosphate + H+ + Diisoheptadecanoylphosphatidylglycerol in the cytosol. isoheptadecanoyl-Phosphatidylglycerophosphate phosphohydrolase (EC 3.1.3.27), no gene assigned.
- CTP + 1,2-dianteisoheptadecanoyl-sn-glycerol 3-phosphate <-> PPi + H+ + CDP-1,2-dianteisoheptadecanoylglycerol in the cytosol. anteisoheptadecanoyl-phosphatidate cytidylyltransferase (EC 2.7.7.41), no gene assigned.
- Glycerol-3-phosphate + CDP-1,2-dianteisoheptadecanoylglycerol <-> CMP + Dianteisoheptadecanoylphosphatidylglycerophosphate in the cytosol. anteisoheptadecanoyl-CDPdiacylglycerol:sn-glycerol-3-phosphate 3-phosphatidyltransferase (EC 2.7.8.5), no gene assigned.
- H2O + Dianteisoheptadecanoylphosphatidylglycerophosphate -> Phosphate + H+ + Dianteisoheptadecanoylphosphatidylglycerol in the cytosol. anteisoheptadecanoyl-Phosphatidylglycerophosphate phosphohydrolase (EC 3.1.3.27), no gene assigned.
- H+ + (R)-4'-Phosphopantothenoyl-L-cysteine -> CO2 + Phosphopantetheine in the cytosol. N-[(R)-4'-Phosphopantothenoyl]-L-cysteine carboxy-lyase (EC 4.1.1.36), no gene assigned.
- ATP + Phosphopantetheine <-> PPi + Dephospho-CoA in the cytosol. ATP:pantetheine-4'-phosphate adenylyltransferase (EC 2.7.7.3), no gene assigned.
- ATP + Dephospho-CoA -> H+ + ADP + CoA in the cytosol. ATP:dephospho-CoA 3'-phosphotransferase (EC 2.7.1.24), no gene assigned.
- H+ [extracellular space] + Chorismate [extracellular space] <-> H+ [cytosol] + Chorismate [cytosol]. chorismate transport in/out via proton symport, no gene assigned.
- Chorismate -> Pyruvate + 4-Hydroxybenzoate in the cytosol. chorismate pyruvate-lyase (4-hydroxybenzoate-forming) (EC 4.1.3.40), no gene assigned.
- H+ [extracellular space] + 4-Hydroxybenzoate [extracellular space] <-> H+ [cytosol] + 4-Hydroxybenzoate [cytosol]. 4-Hydroxybenzoate transport via proton symport, no gene assigned.
- 2 H+ [cytosol] + Mn2+ [extracellular space] <-> Mn2+ [cytosol] + 2 H+ [extracellular space]. manganese transport in via proton antiport (EC 2.A.55.-.-), no gene assigned.
- 2 H+ [extracellular space] + Sulfate [extracellular space] <-> 2 H+ [cytosol] + Sulfate [cytosol]. sulfate transport in via proton symport (EC 2.A.53.-.-), no gene assigned.
- H+ [extracellular space] + L-Tryptophan [extracellular space] <-> H+ [cytosol] + L-Tryptophan [cytosol]. L-tryptophan transport in via proton symport (EC 2.A.3.1.-), no gene assigned.
- H2O + L-Tryptophan -> NH3 + Pyruvate + indol in the cytosol. L-tryptophan indole-lyase (deaminating; pyruvate-forming) (EC 4.1.99.1), no gene assigned.
- indol [cytosol] <-> indol [extracellular space]. Indole transport via diffusion (extracellular to periplasm), no gene assigned.
- H+ [cytosol] + 2 Cl- [extracellular space] <-> H+ [extracellular space] + 2 Cl- [cytosol]. Chloride/proton antiport, no gene assigned.
- Glycerol-3-phosphate + CDP-1,2-didodecanoylglycerol -> CMP + Phosphatidylglycerophosphate didodecanoyl in the cytosol. Phosphatidylglycerol synthase (n-C12:0) (EC 2.7.8.5), no gene assigned.
- 3 H+ + 2 NADPH + Decanoyl-ACP + Malonyl-acyl-carrierprotein- -> H2O + CO2 + 2 NADP + Dodecanoyl-ACP + ACP in the cytosol. fatty-acyl-ACP synthase (n-C12:0ACP), mitochondrial, no gene assigned.
- H+ [extracellular space] + Thiamin [extracellular space] <-> H+ [cytosol] + Thiamin [cytosol]. Thiamine transporter, no gene assigned.
- ATP + Thiamin -> H+ + AMP + TPP in the cytosol. ATP:thiamine diphosphotransferase (EC 2.7.6.2), no gene assigned.
- H+ [extracellular space] + L-Cysteine [extracellular space] <-> H+ [cytosol] + L-Cysteine [cytosol]. L-cysteine reversible transport via proton symport, no gene assigned.
- H2O + L-Cysteine -> H+ + NH3 + Pyruvate + H2S in the cytosol. L-Cysteine hydrogen-sulfide-lyase (deaminating; pyruvate-forming) (EC 4.4.1.1, 4.4.1.28), no gene assigned.
- Glycerol-3-phosphate + fa11coa -> CoA + 1-isoheptadecanoyl-sn-glycerol 3-phosphate in the cytosol. isoheptadecanoyl-glycerol-3-phosphate O-acyltransferase (EC 2.3.1.15), no gene assigned.
- fa11coa + 1-isoheptadecanoyl-sn-glycerol 3-phosphate -> H+ + CoA + 1,2-diisoheptadecanoyl-sn-glycerol 3-phosphate in the cytosol. isoheptadecanoyl-1-acylglycerol-3-phosphate O-acyltransferase (EC 2.3.1.51), no gene assigned.
- H2O + 1,2-diisoheptadecanoyl-sn-glycerol 3-phosphate -> Phosphate + H+ + 1,2-Diisoheptadecanoyl-sn-glycerol in the cytosol. isoheptadecanoyl-phosphatidic acid phosphatase (EC 3.1.3.4), no gene assigned.
- Glycerol-3-phosphate + fa12coa -> CoA + 1-anteisoheptadecanoyl-sn-glycerol 3-phosphate in the cytosol. anteisoheptadecanoyl-glycerol-3-phosphate O-acyltransferase (EC 2.3.1.15), no gene assigned.
- fa12coa + 1-anteisoheptadecanoyl-sn-glycerol 3-phosphate -> H+ + CoA + 1,2-dianteisoheptadecanoyl-sn-glycerol 3-phosphate in the cytosol. anteisoheptadecanoyl-1-acylglycerol-3-phosphate O-acyltransferase (EC 2.3.1.51), no gene assigned.
- H2O + 1,2-dianteisoheptadecanoyl-sn-glycerol 3-phosphate -> Phosphate + H+ + 1,2-Dianteisoheptadecanoyl-sn-glycerol in the cytosol. anteisoheptadecanoyl-phosphatidic acid phosphatase (EC 3.1.3.4), no gene assigned.
- 2 H+ + NH3 + NADPH + tetrahydrodipicolinate <-> NADP + meso-2,6-Diaminopimelate in the cytosol. diaminopimelate dehydrogenase, no gene assigned.
- Citrate <-> D-threo-Isocitric acid in the cytosol. citrate hydroxymutase (EC 4.2.1.3, 4.2.1.4), no gene assigned.
- H+ + NADPH + L-Aspartate4-semialdehyde + Putrescine <-> H2O + NADP + (2S)-2-amino-5-[(3-aminopropyl)amino]pentanoate in the cytosol. carboxyspermidine:NADP+ oxidoreductase (EC 1.5.1.-, 1.5.1.43), no gene assigned.
- H+ + (2S)-2-amino-5-[(3-aminopropyl)amino]pentanoate -> CO2 + Spermidine in the cytosol. carboxyspermidine carboxy-lyase (spermidine-forming) (EC 4.1.1.-, 4.1.1.96), no gene assigned.
- NAD + Sorbitol <-> H+ + NADH + D-Fructose in the cytosol. D-Glucitol:NAD+ 2-oxidoreductase (EC 1.1.1.14), no gene assigned.
- H+ [extracellular space] + D-Fructose [extracellular space] <-> H+ [cytosol] + D-Fructose [cytosol]. D-fructose transport in via proton symport, no gene assigned.
- H2O + H+ + dCMP -> NH3 + dUMP in the cytosol. dCMP aminohydrolase (EC 3.5.4.12), no gene assigned.
- H2O [cytosol] + ATP [cytosol] + D-Glucose [extracellular space] -> Phosphate [cytosol] + H+ [cytosol] + ADP [cytosol] + D-Glucose [cytosol]. D-Glucose-ABC transport (EC 7.5.2.-), no gene assigned.
- Phosphoenolpyruvate [cytosol] + D-Fructose [extracellular space] -> Pyruvate [cytosol] + D-fructose-6-phosphate [cytosol]. Fructose transport via PEP:Pyr PTS (f6p generating) (periplasm), no gene assigned.
- H2O + NADP -> Phosphate + NAD in the cytosol. NADP+ 2'-phosphohydrolase (EC 3.1.3.2), no gene assigned.
- H2O + Nicotinamide -> NH3 + Niacin in the cytosol. Nicotinamide amidohydrolase (EC 3.5.1.19), no gene assigned.
- H+ [extracellular space] + XAN [extracellular space] <-> H+ [cytosol] + XAN [cytosol]. Xanthine ion-coupled transport (EC 2.A.40.-.-), no gene assigned.
- PRPP + XAN -> PPi + H+ + XMP in the cytosol. XMP:pyrophosphate phosphoribosyltransferase (EC 2.4.2.8), no gene assigned.
- H+ [cytosol] + NADH [cytosol] + 2 Na+ [cytosol] + Ubiquinone-8 [cytosol] -> NAD [cytosol] + 2 Na+ [extracellular space] + Ubiquinol-8 [cytosol]. NADH-Ubiquinone Oxidoreductase (Na+ translocating), no gene assigned.
- H2O + H+ + D-Alanine + FAD -> NH3 + Pyruvate + FADH2 in the cytosol. D-Amino acid dehydrogenase (EC 1.4.99.6), no gene assigned.
- ddca [cytosol] <-> ddca [extracellular space]. Fatty acid (dodecanoate) transport via facilitated irreversible diffusion (extracellular to periplasm), no gene assigned.
- H2O + ITP -> PPi + 2 H+ + IMP in the cytosol. Inosine 5'-triphosphate pyrophosphohydrolase (EC 3.6.1.23, 3.6.1.9, 3.6.1.19), no gene assigned.
- H2O + dITP -> PPi + 2 H+ + dIMP in the cytosol. 2'-Deoxyinosine-5'-triphosphate pyrophosphohydrolase (EC 3.6.1.23, 3.6.1.9, 3.6.1.19), no gene assigned.
- CoA [extracellular space] <-> CoA [cytosol]. CoA transporter, no gene assigned.
- ATP + 4--cytidine5-diphospho-2-C-methyl-D-erythritol -> H+ + ADP + 2-phospho-4--cytidine5-diphospho-2-C-methyl-D-erythritol in the cytosol. ATP:4-(Cytidine 5'-diphospho)-2-C-methyl-D-erythritol 2-phosphotransferase (EC 2.7.1.148), no gene assigned.
- 2-phospho-4--cytidine5-diphospho-2-C-methyl-D-erythritol -> CMP + 2-C-methyl-D-erythritol2-4-cyclodiphosphate in the cytosol. 2-Phospho-4-(cytidine 5'-diphospho)-2-C-methyl-D-erythritol CMP-lyase (cyclizing) (EC 4.6.1.12), no gene assigned.
- GTP [cytosol] + H+ [extracellular space] -> H+ [cytosol] + GTP [extracellular space]. TRANS-RXNAVI-26716.ce, no gene assigned.
- H2O [cytosol] + ATP [cytosol] + Zn2+ [extracellular space] -> Phosphate [cytosol] + H+ [cytosol] + ADP [cytosol] + Zn2+ [cytosol]. zinc transport via ABC system (EC 3.A.1.15.-, 7.2.2.s), encoded by sequence_1_207035_208846 or sequence_1_806252_808579 or sequence_2_392162_394222.
- H2O [cytosol] + ATP [cytosol] + Zn2+ [cytosol] -> Phosphate [cytosol] + H+ [cytosol] + ADP [cytosol] + Zn2+ [extracellular space]. Zn2+-exporting ATPase (EC 3.6.3.5, 7.2.2.j), encoded by sequence_1_207035_208846 or sequence_1_806252_808579 or sequence_2_392162_394222.
- H2O [cytosol] + ATP [cytosol] + Co2+ [extracellular space] -> Phosphate [cytosol] + H+ [cytosol] + ADP [cytosol] + Co2+ [cytosol]. Cobalt-ABC transport, encoded by sequence_2_392162_394222.
- H2O [cytosol] + ATP [cytosol] + Co2+ [cytosol] -> Phosphate [cytosol] + H+ [cytosol] + ADP [cytosol] + Co2+ [extracellular space]. Cobalt (Co+2) ABC transporter (periplasm), encoded by sequence_2_392162_394222.
- Co2+ [cytosol] + 2 H+ [extracellular space] <-> 2 H+ [cytosol] + Co2+ [extracellular space]. cobalt (Co+2) transport out via proton antiport (periplasm), no gene assigned.
- H2O [cytosol] + ATP [cytosol] + Ni2+ [extracellular space] -> Phosphate [cytosol] + H+ [cytosol] + ADP [cytosol] + Ni2+ [cytosol]. nickel transport via ABC system (EC 3.6.3.24, 7.2.2.i), encoded by sequence_2_392162_394222.
- H2O [cytosol] + ATP [cytosol] + Ni2+ [cytosol] -> Phosphate [cytosol] + H+ [cytosol] + ADP [cytosol] + Ni2+ [extracellular space]. Nickle (Ni+2) ABC transporter (periplasm), encoded by sequence_2_392162_394222.
- H2O [cytosol] + ATP [cytosol] + Ca2+ [cytosol] -> Phosphate [cytosol] + H+ [cytosol] + ADP [cytosol] + Ca2+ [extracellular space]. calcium efflux  via ABC system (EC 3.6.3.-, 3.6.3.8, 7.2.2.h), encoded by sequence_1_699736_702393 or sequence_2_392162_394222.
- H2O [cytosol] + ATP [cytosol] + Ca2+ [extracellular space] -> Phosphate [cytosol] + H+ [cytosol] + ADP [cytosol] + Ca2+ [cytosol]. calcium transport via ABC system (EC 3.6.3.-), encoded by sequence_1_699736_702393 or sequence_2_392162_394222.
- 2 H+ [extracellular space] + Ca2+ [cytosol] <-> 2 H+ [cytosol] + Ca2+ [extracellular space]. calcium transport in/out via proton antiporter (EC 2.A.19.-.-), no gene assigned.
- H2O [cytosol] + ATP [cytosol] + Cd2+ [cytosol] -> Phosphate [cytosol] + H+ [cytosol] + ADP [cytosol] + Cd2+ [extracellular space]. Cadmium-translocating P-type ATPase (EC 3.6.3.3, 3.6.3.46, 3.A.3.-.-), encoded by sequence_1_699706_702321 or sequence_1_806252_808579 or sequence_2_392162_394222.
- H2O [cytosol] + ATP [cytosol] + Cd2+ [extracellular space] -> Phosphate [cytosol] + H+ [cytosol] + ADP [cytosol] + Cd2+ [cytosol]. cadmium transport in via ABC system, encoded by sequence_1_699706_702321 or sequence_1_806252_808579 or sequence_2_392162_394222.
- H2O [cytosol] + ATP [cytosol] + Cu2+ [cytosol] -> Phosphate [cytosol] + H+ [cytosol] + ADP [cytosol] + Cu2+ [extracellular space]. Copper-transporting ATPase (EC 3.6.3.-, 3.6.3.4, 3.A.3.-.-), encoded by sequence_1_806255_808819 or sequence_2_392162_394222.
- H2O [cytosol] + ATP [cytosol] + Cu2+ [extracellular space] -> Phosphate [cytosol] + H+ [cytosol] + ADP [cytosol] + Cu2+ [cytosol]. Copper transport via ABC system, encoded by sequence_1_806255_808819 or sequence_2_392162_394222.
- H2O [cytosol] + ATP [cytosol] + D-Ribose [extracellular space] -> Phosphate [cytosol] + H+ [cytosol] + ADP [cytosol] + D-Ribose [cytosol]. monosaccharide-transporting ATPase (EC 3.6.3.17), no gene assigned.
- H2O [cytosol] + ATP [cytosol] + D-Ribose [cytosol] -> Phosphate [cytosol] + H+ [cytosol] + ADP [cytosol] + D-Ribose [extracellular space]. D-ribose transport out via ABC system (EC 3.A.1.2.-), no gene assigned.